One subsystem of 1262813.0 (lanl/friendlyNets), a genome-scale metabolic model of Clostridium sp. CAG:492: 3 reactions.
The model file names no subsystems; reactions are grouped by the subsystem or pathway that their identifiers have in BiGG, VMH, KEGG or MetaCyc, so a group may be only a fragment of its pathway.

1. 1,4-dihydroxy-2-naphthoate octaprenyltransferase, EC 2.5.1.74
   1-4-Dihydroxy-2-naphthoate + Farnesylfarnesylgeraniol -> 2-Demethylmenaquinol 8 + CO2 + PPi  (cytosol)

2. S-adenosylmethione:2-demthylmenaquinole methyltransferase (menaquinone 8), EC 2.1.1.163
   S-Adenosyl-L-methionine + 2-Demethylmenaquinol 8 -> S-Adenosyl-homocysteine + H+ + Menaquinol 8  (cytosol)

3. 5-demethylubiquinone-8 methyltransferase, EC 2.1.1.64
   S-Adenosyl-L-methionine + 2-Octaprenyl-3-methyl-5-hydroxy-6-methoxy-1,4-benzoquinone -> S-Adenosyl-homocysteine + H+ + Ubiquinol-8  (cytosol)

Subsystem: superpathway of chorismate metabolism